A KEGG organism pathway
Organism: Yersinia enterocolitica subsp. palearctica Y11 (serotype:0:3) (Prokaryotes > Bacteria > Enterobacteria > Yersinia)
Projected from a reference pathway through KEGG orthologs, so not all of it need apply to this organism.

## Reactions
- L-Methionine => S-Adenosyl-L-methionine. Orthophosphate + Diphosphate + S-Adenosyl-L-methionine <=> ATP + L-Methionine + H2O (R00177, EC 2.5.1.6). Catalysed by S-adenosylmethionine synthetase: Y11_23221.
- 3-Dehydroshikimate => 3,5-Dehydroshikimate. 3-Dehydroshikimate + NADP+ <=> 3,5-Dehydroshikimate + NADPH + H+ (R12885, EC 1.1.1.25). Catalysed by shikimate dehydrogenase: Y11_05431, Y11_33281.

Name of this pathway: Biosynthesis of various plant secondary metabolites - Yersinia enterocolitica subsp. palearctica Y11 (serotype:0:3)
KEGG pathway yey00999
Class: Metabolism > Biosynthesis of other secondary metabolites
